workspaceTestingODEs20thAug (franciscozorrilla/Chalmers-iGEM2018): Tyrosine, Tryptophan, and Phenylalanine Metabolism
Organism: an organism or community that the file does not name
4 reactions.
The model file names no subsystems; reactions are grouped by the subsystem or pathway that their identifiers have in BiGG, VMH, KEGG or MetaCyc, so a group may be only a fragment of its pathway.

- D-Fructose 1,6-bisphosphate + NAD+ <=> NADH + 4-ketofructose 1,6-bisphosphate in the system. fructose-bisphosphate oxidase, no gene assigned.
- 4-ketofructose 1,6-bisphosphate <=> Phosphate + 4,5-diketo-6-deoxyfructose 1-phosphate in the system. 4-ketofructose 1,6-bisphosphate phosphatase, no gene assigned.
- NADH + 4,5-diketo-6-deoxyfructose 1-phosphate <=> NAD+ + 6-deoxy-5-ketofructose 1-phosphate in the system. 6-deoxy-5-ketofructose 1-phosphate synthase, no gene assigned.
- NADH + 6-deoxy-5-ketofructose 1-phosphate <=> 6-deoxy-5-ketomannitol 1-phosphate + NAD+ in the system. 6-deoxy-5-ketofructose 1-phosphate reductase, no gene assigned.